Benzoate degradation in Bacillus cereus BAG3X2 2
Subsystem of AGORA2 Bacillus cereus BAG3X2 2, a genome-scale metabolic model of Bacillus cereus BAG3X2 2, version 2.01. It holds 3 reactions and 3 genes.

- 2-Hydroxymuconate ⇌ 4-Oxalocrotonate in the cytosol. 4-oxalocrotonate tautomerase (EC 5.3.2.6), encoded by IE5_RS26350. MetaNetX MNXR59574.
- cis-1,2-dihydroxycyclohexa-3,5-diene-1-carboxylate + NAD+ → Catechol + CO2 + H+ + NADH in the cytosol. 1,2-dihydrodihydroxybenzoate dehydrogenase (EC 1.3.1.25), encoded by WP_001048428.1. MetaNetX MNXR989.
- 2-Carboxy-2,5-dihydro-5-oxofuran-2-acetate + H+ → 5-Oxo-4,5-dihydrofuran-2-acetate + CO2 in the cytosol. 4-carboxymuconolactone decarboxylase (EC 4.1.1.44), encoded by WP_000536700.1. MetaNetX MNXR228.